Thiamine metabolism in Campylobacter jejuni jejuni ICDCCJ07004
Subsystem of AGORA2 Campylobacter jejuni jejuni ICDCCJ07004, a genome-scale metabolic model of Campylobacter jejuni jejuni ICDCCJ07004, version 2.01. It holds 9 reactions and 13 genes.

reaction | equation | compartment | EC | gene rule | PMID
4-amino-2-methyl-5-phosphomethylpyrimidine synthetase | 5-amino-1-(5-phospho-D-ribosyl)imidazole + H2O + NAD+ => 4-Amino-2-methyl-5-phosphomethylpyrimidine + 2 Formate + 3 H+ + NADH | cytosol | - | - | -
phosphomethylpyrimidine kinase | 4-Amino-2-methyl-5-phosphomethylpyrimidine + ATP => 2-Methyl-4-amino-5-hydroxymethylpyrimidine diphosphate + ADP | cytosol | 2.7.4.7 | 1295400.3.260_18.peg | -
thiamine-phosphate diphosphorylase | 2-Methyl-4-amino-5-hydroxymethylpyrimidine diphosphate + 4-Methyl-5-(2-phosphoethyl)-thiazole + H+ => Diphosphate + Thiamin monophosphate | cytosol | 2.5.1.3 | 6666666.58937.peg.1228 or 6666666.58937.peg.1186 | -
thiamine-phosphate kinase | ATP + Thiamin monophosphate => ADP + Thiamine diphosphate | cytosol | 2.7.4.16 | 6666666.58937.peg.1629 | -
Thiamine-phosphate diphosphorylase | 2-Methyl-4-amino-5-hydroxymethylpyrimidine diphosphate + 4-Methyl-5-[2-(phosphonooxy)ethyl]-1,3-thiazole-2-carboxylate + 2 H+ <=> CO2 + Diphosphate + Thiamin monophosphate | cytosol | - | 1295400.3.259_5.peg | -
4-amino-2-methyl-5-phosphomethylpyrimidine synthetase | 5-amino-1-(5-phospho-D-ribosyl)imidazole + S-Adenosyl-L-methionine => 4-Amino-2-methyl-5-phosphomethylpyrimidine + carbon monoxide + 5-Deoxyadenosine + Formate + 2 H+ + L-methionine | cytosol | - | 1295400.3.1061_16.peg | -
Thiazole synthase | 1-deoxy-D-xylulose 5-phosphate + Iminoglycine + Thiocarboxy-[ThiS protein] <=> 2-[(2R,5Z)-2-Carboxy-4-methylthiazol-5(2H)-ylidene]ethyl phosphate + 2 H2O + H+ + [ThiS protein] | cytosol | - | 1295400.3.223.peg | -
thiazole phosphate synthesis | ATP + L-cysteine + 1-deoxy-D-xylulose 5-phosphate + L-tyrosine => 4-Hydroxy-benzyl alcohol + 4-Methyl-5-(2-phosphoethyl)-thiazole + L-alanine + AMP + CO2 + H2O + H+ + Diphosphate | cytosol | - | 6666666.58937.peg.1189 and 6666666.58937.peg.1188 and (6666666.58937.peg.910 or 6666666.58937.peg.295) and 6666666.58937.peg.1187 and 6666666.58937.peg.1190 | -
thiamine kinase | ATP + Thiamin => ADP + H+ + Thiamin monophosphate | cytosol | 2.7.1.89 | - | -

Genes: 1295400.3.1061_16.peg, 1295400.3.223.peg, 1295400.3.260_18.peg, 6666666.58937.peg.1189, 6666666.58937.peg.1188, 6666666.58937.peg.910, 6666666.58937.peg.295, 6666666.58937.peg.1187, 6666666.58937.peg.1190, 6666666.58937.peg.1629, 6666666.58937.peg.1228, 6666666.58937.peg.1186, 1295400.3.259_5.peg